Arginine and proline metabolism in an organism or community that the file does not name
Subsystem of JX_bin_23_pep (JianfengLiu1/Biohydrogen_GEMs_iMeta), a genome-scale metabolic model of an organism or community that the file does not name. It holds 15 reactions and 13 genes.
The model file names no subsystems; reactions are grouped by the subsystem or pathway that their identifiers have in BiGG, VMH, KEGG or MetaCyc, so a group may be only a fragment of its pathway.

reaction | equation | compartment | EC | gene rule | PMID
ACODA: Acetylornithine deacetylase | N2-Acetyl-L-ornithine + H2O -> Acetate + Ornithine | cytosol | 3.5.1.14, 3.5.1.16 | - | -
OCBT: Ornithine carbamoyltransferase | Carbamoyl phosphate + Ornithine <-> L-Citrulline + H+ + Phosphate | cytosol | 2.1.3.3 | JX_bin_23_GM000638 | -
ARGSS: Argininosuccinate synthase | L-Aspartate + ATP + L-Citrulline -> AMP + N(omega)-(L-Arginino)succinate + H+ + Diphosphate | cytosol | 6.3.4.5 | JX_bin_23_GM000456 | -
ARGSL: Argininosuccinate lyase | N(omega)-(L-Arginino)succinate <-> L-Arginine + Fumarate | cytosol | 4.3.2.1 | JX_bin_23_GM000137 or JX_bin_23_GM000455 | -
ARGDC: Arginine decarboxylase | L-Arginine + H+ -> Agmatine + CO2 | cytosol | 4.1.1.19 | JX_bin_23_GM001086 or JX_bin_23_GM001313 | -
AGMT: Agmatinase | Agmatine + H2O -> Putrescine + Urea | cytosol | 3.5.3.11 | JX_bin_23_GM001311 | -
ORNDC: Ornithine Decarboxylase | H+ + Ornithine -> CO2 + Putrescine | cytosol | 4.1.1.17 | JX_bin_23_GM001313 | -
ORNTA: Ornithine transaminase | 2-Oxoglutarate + Ornithine <-> L-Glutamate 5-semialdehyde + L-Glutamate | cytosol | 2.6.1.13 | JX_bin_23_GM000734 | -
G5SADs: L-glutamate 5-semialdehyde dehydratase (spontaneous) | L-Glutamate 5-semialdehyde -> 1-Pyrroline-5-carboxylate + H2O + H+ | cytosol | - | none (spontaneous) | -
P5CR: Pyrroline-5-carboxylate reductase | 1-Pyrroline-5-carboxylate + 2 H+ + NADPH -> NADP+ + L-Proline | cytosol | 1.5.1.2 | JX_bin_23_GM000413 | -
ACGS: N-acetylglutamate synthase | Acetyl-CoA + L-Glutamate -> N-Acetyl-L-glutamate + CoA + H+ | cytosol | 2.3.1.1 | JX_bin_23_GM001162 | -
ACGK: Acetylglutamate kinase | N-Acetyl-L-glutamate + ATP -> N-Acetyl-L-glutamyl 5-phosphate + ADP | cytosol | 2.7.2.8 | - | -
AGPR: N-acetyl-g-glutamyl-phosphate reductase | N-Acetyl-L-glutamate 5-semialdehyde + NADP+ + Phosphate <-> N-Acetyl-L-glutamyl 5-phosphate + H+ + NADPH | cytosol | 1.2.1.38 | JX_bin_23_GM001249 | -
ACOTA: Acetylornithine transaminase | N2-Acetyl-L-ornithine + 2-Oxoglutarate <-> N-Acetyl-L-glutamate 5-semialdehyde + L-Glutamate | cytosol | 2.6.1.11 | JX_bin_23_GM000734 | -
CBPS: Carbamoyl-phosphate synthase (glutamine-hydrolysing) | 2 ATP + L-Glutamine + H2O + Bicarbonate -> 2 ADP + Carbamoyl phosphate + L-Glutamate + 2 H+ + Phosphate | cytosol | 6.3.5.5 | JX_bin_23_GM000097 or JX_bin_23_GM000354 or (JX_bin_23_GM000097 and JX_bin_23_GM000354) | -

Genes: JX_bin_23_GM001162, JX_bin_23_GM000734, JX_bin_23_GM001311, JX_bin_23_GM001249, JX_bin_23_GM001086, JX_bin_23_GM001313, JX_bin_23_GM000137, JX_bin_23_GM000455, JX_bin_23_GM000456, JX_bin_23_GM000097, JX_bin_23_GM000354, JX_bin_23_GM000638, JX_bin_23_GM000413